Benzoate degradation in Micrococcus luteus (strain ATCC 4698 / DSM 20030 / JCM 1464 / NBRC 3333 / NCIMB 9278 / NCTC 2665 / VKM Ac-2230)
Subsystem of Path2Models BMID000000140451, a genome-scale metabolic model of Micrococcus luteus (strain ATCC 4698 / DSM 20030 / JCM 1464 / NBRC 3333 / NCIMB 9278 / NCTC 2665 / VKM Ac-2230). It holds 12 reactions and 18 genes.
The model assigns no subsystems; reactions are grouped by the KEGG pathway of their KEGG reaction, so a group may be only a fragment of its pathway. Arrows are two-way because the pipeline did not curate directions.

- H2O + crotonoyl-CoA(4-) ⇌ (S)-3-hydroxybutanoyl-CoA(4-) in the intracellular. (S)-3-Hydroxybutanoyl-CoA hydro-lyase (EC 4.2.1.-, 4.2.1.116, 4.2.1.17, 4.2.1.55), encoded by Mlut_02830 or MetaCyc_GHH6_283_MONOMER or MetaCyc_GHH6_1954_MONOMER or MetaCyc_GHH6_2017_MONOMER or MetaCyc_GHH6_2026_MONOMER.
- H(+) + acetoacetyl-CoA(4-) + NADPH ⇌ (S)-3-hydroxybutanoyl-CoA(4-) + NADP(+) in the intracellular. (S)-3-Hydroxybutanoyl-CoA:NADP+ oxidoreductase (EC 1.1.1.157, 1.1.1.35), encoded by Mlut_20240 or Mlut_20300.
- CoA + acetoacetyl-CoA(4-) ⇌ 2 acetyl-CoA(4-) in the intracellular. Acetyl-CoA:acetyl-CoA C-acetyltransferase (EC 2.3.1.16, 2.3.1.9), encoded by Mlut_07600 or Mlut_11720 or Mlut_19540.
- H(+) + NADH(2-) + acetyl-CoA(4-) ⇌ CoA + acetaldehyde + NAD(+) in the intracellular. acetaldehyde:NAD+ oxidoreductase (CoA-acetylating) (EC 1.2.1.10), encoded by MetaCyc_GHH6_2026_MONOMER.
- H(+) + NADH(2-) + benzene + dioxygen ⇌ cis-1,2-dihydrobenzene-1,2-diol + NAD(+) in the intracellular. benzene,NADH:oxygene 1,2-oxidoreductase (EC 1.14.12.3), encoded by Mlut_20060 or Mlut_20070.
- 2-Hydroxymuconate semialdehyde + H2O + NAD(+) ⇌ H(+) + NADH(2-) + (3E)-2-oxohex-3-enedioate in the intracellular. 2-Hydroxymuconate semialdehyde:NAD+ 6-oxidoreductase (EC 1.2.1.-, 1.2.1.32, 1.2.1.85), encoded by MetaCyc_GHH6_1997_MONOMER.
- H(+) + (3E)-2-oxohex-3-enedioate ⇌ CO(2) + 2-Hydroxy-2,4-pentadienoate in the intracellular. 4-Oxalocrotonate carboxy-lyase (EC 4.1.1.77), encoded by MetaCyc_GHH6_1999_MONOMER.
- H2O + 2-Hydroxy-2,4-pentadienoate ⇌ 4-hydroxy-2-oxopentanoate in the intracellular. R02601 (EC 4.2.1.-, 4.2.1.80), encoded by MetaCyc_GHH6_394_MONOMER or MetaCyc_GHH6_861_MONOMER.
- H(+) + 2-(carboxylatomethyl)-5-oxo-2,5-dihydro-2-furoate(2-) ⇌ CO(2) + 5-oxo-4,5-dihydro-2-furylacetate in the intracellular. 4-Carboxymuconolactone carboxy-lyase (EC 4.1.1.44), no gene assigned.
- H2O + 5-oxo-4,5-dihydro-2-furylacetate ⇌ H(+) + 3-oxoadipate in the intracellular. 4-carboxymethylbut-3-en-4-olide enol-lactonohydrolase (EC 3.1.1.24), encoded by MetaCyc_GHH6_661_MONOMER.
- H(+) + 3-carboxy-cis,cis-muconate(3-) ⇌ 2-(carboxylatomethyl)-5-oxo-2,5-dihydro-2-furoate(2-) in the intracellular. 2-Carboxy-2,5-dihydro-5-oxofuran-2-acetate lyase (decyclizing) (EC 5.5.1.2), no gene assigned.
- 2 H(+) + 3-carboxy-cis,cis-muconate(3-) ⇌ 3,4-dihydroxybenzoate + dioxygen in the intracellular. Protocatechuate:oxygen 3,4-oxidoreductase (decyclizing) (EC 1.13.11.3), encoded by MetaCyc_GHH6_436_MONOMER.